39498.0 (lanl/friendlyNets): Glutathione metabolism
Organism: [Eubacterium] yurii
3 reactions and 4 genes.
The model file names no subsystems; reactions are grouped by the subsystem or pathway that their identifiers have in BiGG, VMH, KEGG or MetaCyc, so a group may be only a fragment of its pathway.

1. Glutathione:hydrogen-peroxide oxidoreductase, EC 1.11.1.9
   2 GSH + H2O2 → Oxidized glutathione + 2 H2O  (cytosol)
   Genes: SKC60880.1

2. glutathione gamma-glutamylaminopeptidase, EC 2.3.2.2, 3.4.19.13
   H2O + GSH ⇌ L-Glutamate + Cys-Gly  (cytosol)
   Genes: SKC62080.1

3. L-cysteinylglycine dipeptidase, EC 3.4.11.1, 3.4.11.2, 3.4.11.23
   H2O + Cys-Gly ⇌ Glycine + L-Cysteine  (cytosol)
   Genes: SKC38543.1 or SKC42458.1

Genes: SKC38543.1, SKC42458.1, SKC60880.1, SKC62080.1